One subsystem of EMBL GEMs Sneathia sanguinegens CCUG41628, a genome-scale metabolic model of Sneathia sanguinegens CCUG41628: 9 reactions and 4 genes.
The model file names no subsystems; reactions are grouped by the subsystem or pathway that their identifiers have in BiGG, VMH, KEGG or MetaCyc, so a group may be only a fragment of its pathway.

- Acetyl-CoA + H2O + 2,3,4,5-Tetrahydrodipicolinate → Coenzyme A + N Acetyl L 2 amino 6 oxopimelate in the cytosol. Tetrahydrodipicolinate acetyltransferase (EC 2.3.1.-, 2.3.1.89), encoded by dapD [WP_066729150_1].
- L-Glutamate + N Acetyl L 2 amino 6 oxopimelate → 2-Oxoglutarate + N6 Acetyl LL 2 6 diaminopimelate in the cytosol. Acetyl L L diaminopimelate aminotransferase, encoded by ABZU13_RS04815 [WP_066729100_1].
- H2O + N6 Acetyl LL 2 6 diaminopimelate ⇌ LL-2,6-Diaminoheptanedioate + Acetate in the cytosol. N6 acetyl LL 2 6 diaminoheptanedioate amidohydrolase, encoded by ABZU13_RS03240 [WP_066729645_1].
- L-Arginine + H2O → Urea + L Ornithine in the cytosol. Arginase (EC 3.5.3.1), no gene assigned.
- N2-Acetyl-L-ornithine + L-Glutamate ⇌ N-Acetyl-L-glutamate + L Ornithine in the cytosol. Ornithine transacetylase (EC 2.3.1.35), no gene assigned.
- H2O + S-Ribosyl-L-homocysteine → L-Homocysteine + D-Ribose in the cytosol. 5 deoxyribos 5 ylhomocysteinase (EC 4.4.1.21), no gene assigned.
- O-Succinyl-L-homoserine + Methanethiol → H+ + L-Methionine + Succinate in the cytosol. O succinylhomoserine lyase  methanethiol (EC 4.2.99.9), no gene assigned.
- Hydrogen peroxide + L-Methionine → H2O + L methionine R oxide in the cytosol. L methionine R oxide  H2O2, encoded by msrA [WP_066729119_1].
- Reduced thioredoxin + L methionine R oxide → H2O + L-Methionine + Oxidized thioredoxin in the cytosol. L methionine R oxide reductase  trdrd, encoded by msrA [WP_066729119_1].

Genes: ABZU13_RS03240, dapD, ABZU13_RS04815, msrA

Subsystem: Amino acids and related molecules